A KEGG organism pathway
Organism: Pseudomonas aeruginosa NCGM 1900 (Prokaryotes > Bacteria > other Gammaproteobacteria > Pseudomonas)
Projected from a reference pathway through KEGG orthologs, so not all of it need apply to this organism.

Reaction sequence 1
Step 1: Oxaloacetate => Phosphoenolpyruvate. ATP + Oxaloacetate <=> ADP + Phosphoenolpyruvate + CO2 (R00341, EC 4.1.1.49). Catalysed by phosphoenolpyruvate carboxykinase (ATP): pckA (NCGM1900_5987).
Step 2: Phosphoenolpyruvate <=> 2-Phospho-D-glycerate. 2-Phospho-D-glycerate <=> Phosphoenolpyruvate + H2O (R00658, EC 4.2.1.11). Catalysed by enolase 1/2/3: eno (NCGM1900_2641).
Step 3: 2-Phospho-D-glycerate <=> 3-Phospho-D-glycerate (R01518, EC 5.4.2.12). Catalysed by 2,3-bisphosphoglycerate-independent phosphoglycerate mutase: pgm (NCGM1900_5889).
Step 4: 3-Phospho-D-glycerate <=> 3-Phospho-D-glyceroyl phosphate. ATP + 3-Phospho-D-glycerate <=> ADP + 3-Phospho-D-glyceroyl phosphate (R01512, EC 2.7.2.3). Catalysed by phosphoglycerate kinase: pgk (NCGM1900_0565).
Step 5: 3-Phospho-D-glyceroyl phosphate <=> D-Glyceraldehyde 3-phosphate. D-Glyceraldehyde 3-phosphate + Orthophosphate + NAD+ <=> 3-Phospho-D-glyceroyl phosphate + NADH + H+ (R01061, EC 1.2.1.12). Catalysed by glyceraldehyde 3-phosphate dehydrogenase (phosphorylating): gapA (NCGM1900_3104), gapA (NCGM1900_3304).
Step 6: D-Glyceraldehyde 3-phosphate <=> Glycerone phosphate (R01015, EC 5.3.1.1). Catalysed by triosephosphate isomerase (TIM): tpiA (NCGM1900_5481).
Step 7: Glycerone phosphate + D-Glyceraldehyde 3-phosphate <=> D-Fructose 1,6-bisphosphate. D-Fructose 1,6-bisphosphate <=> Glycerone phosphate + D-Glyceraldehyde 3-phosphate (R01068, EC 4.1.2.13). Catalysed by fructose-bisphosphate aldolase, class II: fda (NCGM1900_0568).
Step 8: D-Fructose 1,6-bisphosphate => D-Fructose 6-phosphate. D-Fructose 1,6-bisphosphate + H2O <=> D-Fructose 6-phosphate + Orthophosphate (R00762, EC 3.1.3.11). Catalysed by fructose-1,6-bisphosphatase I: fbp (NCGM1900_5867).

Reaction sequence 2
Step 1: Pyruvate + Thiamin diphosphate => 2-(alpha-Hydroxyethyl)thiamine diphosphate. Pyruvate + Thiamin diphosphate <=> 2-(alpha-Hydroxyethyl)thiamine diphosphate + CO2 (R00014, EC 1.2.4.1). Catalysed by pyruvate dehydrogenase E1 component: aceE (NCGM1900_5767).
Step 2: 2-(alpha-Hydroxyethyl)thiamine diphosphate + Enzyme N6-(lipoyl)lysine <=> [Dihydrolipoyllysine-residue acetyltransferase] S-acetyldihydrolipoyllysine + Thiamin diphosphate (R03270, EC 1.2.4.1). Catalysed by pyruvate dehydrogenase E1 component: aceE.
Step 3: [Dihydrolipoyllysine-residue acetyltransferase] S-acetyldihydrolipoyllysine <=> Acetyl-CoA + Enzyme N6-(dihydrolipoyl)lysine. Acetyl-CoA + Enzyme N6-(dihydrolipoyl)lysine <=> CoA + [Dihydrolipoyllysine-residue acetyltransferase] S-acetyldihydrolipoyllysine (R02569, EC 2.3.1.12). Catalysed by pyruvate dehydrogenase E2 component (dihydrolipoyllysine-residue acetyltransferase): aceF (NCGM1900_5769), acoC (NCGM1900_0804).
- Alternative to steps 1-3: Pyruvate => Acetyl-CoA. Pyruvate + CoA + NAD+ <=> Acetyl-CoA + CO2 + NADH + H+ (R00209, EC 1.2.1.104). Catalysed by pyruvate dehydrogenase E1 component: aceE; dihydrolipoyl dehydrogenase: lpdV (NCGM1900_4281), lpd3 (NCGM1900_5567), lpdG (NCGM1900_4988); pyruvate dehydrogenase E2 component (dihydrolipoyllysine-residue acetyltransferase): aceF, acoC.
Step 4: Enzyme N6-(dihydrolipoyl)lysine <=> Enzyme N6-(lipoyl)lysine. Enzyme N6-(dihydrolipoyl)lysine + NAD+ <=> Enzyme N6-(lipoyl)lysine + NADH + H+ (R07618, EC 1.8.1.4). Catalysed by dihydrolipoyl dehydrogenase: lpdV, lpd3, lpdG.

Reaction sequence 3 (genes listed for only part of it)
Step 1: alpha-D-Glucose => alpha-D-Glucose 6-phosphate. ATP + alpha-D-Glucose <=> ADP + alpha-D-Glucose 6-phosphate (R01786, EC 2.7.1.2). Catalysed by glucokinase: glk (NCGM1900_3106).
Step 2: alpha-D-Glucose 6-phosphate <=> D-Fructose 6-phosphate (R13199, EC 5.3.1.9). Catalysed by glucose-6-phosphate isomerase: pgi (NCGM1900_5462).
Step 3: D-Fructose 6-phosphate => D-Fructose 1,6-bisphosphate. Reaction R00756 or R05805. No gene is listed for this step.
Step 4: D-Fructose 1,6-bisphosphate <=> Glycerone phosphate + D-Glyceraldehyde 3-phosphate. Reaction R01068 (fda), as in step 7 of reaction sequence 1.
Step 5: Glycerone phosphate <=> D-Glyceraldehyde 3-phosphate. Reaction R01015 (tpiA), as in step 6 of reaction sequence 1.
Step 6: D-Glyceraldehyde 3-phosphate <=> 3-Phospho-D-glyceroyl phosphate. Reaction R01061 (gapA), as in step 5 of reaction sequence 1.
Step 7: 3-Phospho-D-glyceroyl phosphate <=> 3-Phospho-D-glycerate. Reaction R01512 (pgk), as in step 4 of reaction sequence 1.
Step 8: 3-Phospho-D-glycerate <=> 2-Phospho-D-glycerate. Reaction R01518 (pgm), as in step 3 of reaction sequence 1.
Step 9: 2-Phospho-D-glycerate <=> Phosphoenolpyruvate. Reaction R00658 (eno), as in step 2 of reaction sequence 1.
Step 10: Phosphoenolpyruvate => Pyruvate. ATP + Pyruvate <=> ADP + Phosphoenolpyruvate (R00200, EC 2.7.1.40). Catalysed by pyruvate kinase: pykF (NCGM1900_5086), pykA (NCGM1900_2157).

Further reactions
- beta-D-Glucose => beta-D-Glucose 6-phosphate. ATP + beta-D-Glucose <=> ADP + beta-D-Glucose 6-phosphate (R01600, EC 2.7.1.2). Catalysed by glucokinase: glk.
- alpha-D-Glucose 6-phosphate <=> beta-D-Glucose 6-phosphate (R02739, EC 5.1.3.15, 5.3.1.9). Catalysed by glucose-6-phosphate 1-epimerase: NCGM1900_6273; glucose-6-phosphate isomerase: pgi.
- alpha-D-Glucose 6-phosphate <=> beta-D-Fructose 6-phosphate (R02740, EC 5.3.1.9). Catalysed by glucose-6-phosphate isomerase: pgi.
- D-Glyceraldehyde 3-phosphate => 3-Phospho-D-glycerate. D-Glyceraldehyde 3-phosphate + NADP+ + H2O <=> 3-Phospho-D-glycerate + NADPH + H+ (R01058, EC 1.2.1.9). Catalysed by glyceraldehyde-3-phosphate dehydrogenase (NADP+): gapB (NCGM1900_4206).
- Pyruvate <=> Phosphoenolpyruvate. ATP + Pyruvate + H2O <=> AMP + Phosphoenolpyruvate + Orthophosphate (R00199, EC 2.7.9.2). Catalysed by pyruvate, water dikinase: ppsA (NCGM1900_4793).
- Acetyl-CoA => Acetate. ATP + Acetate + CoA <=> ADP + Acetyl-CoA + Orthophosphate (R00229, EC 6.2.1.13). Catalysed by acetate---CoA ligase (ADP-forming): NCGM1900_5726, pauA (NCGM1900_1595).
- Acetate => Acetyl-CoA. ATP + Acetate + CoA <=> AMP + Diphosphate + Acetyl-CoA (R00235, EC 6.2.1.1). Catalysed by acetyl-CoA synthetase: NCGM1900_3967, acsB (NCGM1900_5463), acsA (NCGM1900_1835).
- Acetaldehyde <=> Acetate. Acetaldehyde + NAD+ + H2O <=> Acetate + NADH + H+ (R00710, EC 1.2.1.3). Catalysed by aldehyde dehydrogenase (NAD+): pchA (NCGM1900_5640).
- Acetaldehyde <=> Acetate. Acetaldehyde + NADP+ + H2O <=> Acetate + NADPH + H+ (R00711, EC 1.2.1.-). Catalysed by aldehyde dehydrogenase: NCGM1900_0941, NCGM1900_4503.
- Ethanol <=> Acetaldehyde. Ethanol + NADP+ <=> Acetaldehyde + NADPH + H+ (R00746, EC 1.1.1.2). Catalysed by alcohol dehydrogenase (NADP+): NCGM1900_4255.
- Ethanol <=> Acetaldehyde. Ethanol + NAD+ <=> Acetaldehyde + NADH + H+ (R00754, EC 1.1.1.1). Catalysed by S-(hydroxymethyl)glutathione dehydrogenase / alcohol dehydrogenase: adhC (NCGM1900_2647), NCGM1900_3514; alcohol dehydrogenase, propanol-preferring: adhA (NCGM1900_6279).
- D-Glucose 1-phosphate <=> alpha-D-Glucose 6-phosphate (R00959, EC 5.4.2.2). Catalysed by phosphomannomutase / phosphoglucomutase: algC (NCGM1900_6165).
- Ethanol <=> Acetaldehyde. Ethanol + 2 Ferricytochrome c <=> 2 Ferrocytochrome c + Acetaldehyde + 2 H+ (R05198, EC 1.1.2.8). Catalysed by alcohol dehydrogenase (cytochrome c): exaA (NCGM1900_4505).
- Ethanol => Acetaldehyde. Ethanol + Ubiquinone <=> Acetaldehyde + Ubiquinol (R09479, EC 1.1.5.5). Catalysed by alcohol dehydrogenase (quinone), cytochrome c subunit: NCGM1900_4264.

Compounds on the reference map, across all species
Pyruvate; Acetyl-CoA; D-Glucose; Acetate; Oxaloacetate; Thiamin diphosphate; Phosphoenolpyruvate; Acetaldehyde; D-Fructose 6-phosphate; D-Glucose 1-phosphate; Glycerone phosphate; D-Glyceraldehyde 3-phosphate; (S)-Lactate; 3-Phospho-D-glycerate; beta-D-Glucose; 3-Phospho-D-glyceroyl phosphate; alpha-D-Glucose; D-Fructose 1,6-bisphosphate; Ethanol; 2-Phospho-D-glycerate; alpha-D-Glucose 6-phosphate; 2,3-Bisphospho-D-glycerate; beta-D-Glucose 6-phosphate; Salicin; 2-(alpha-Hydroxyethyl)thiamine diphosphate; Arbutin; Arbutin 6-phosphate; Salicin 6-phosphate; Enzyme N6-(lipoyl)lysine; Enzyme N6-(dihydrolipoyl)lysine; [Dihydrolipoyllysine-residue acetyltransferase] S-acetyldihydrolipoyllysine

The pathway described above: Glycolysis / Gluconeogenesis - Pseudomonas aeruginosa NCGM 1900
KEGG pathway paeb00010
Class: Metabolism > Carbohydrate metabolism

Glycolysis is the process of converting glucose into pyruvate and generating small amounts of ATP (energy) and NADH (reducing power). It is a central pathway that produces important precursor metabolites: six-carbon compounds of glucose-6P and fructose-6P and three-carbon compounds of glycerone-P, glyceraldehyde-3P, glycerate-3P, phosphoenolpyruvate, and pyruvate. Acetyl-CoA, another important precursor metabolite, is produced by oxidative decarboxylation of pyruvate. When the enzyme genes of this pathway are examined in completely sequenced genomes, the reaction steps of three-carbon compounds from glycerone-P to pyruvate form a conserved core module, which is found in almost all organisms and which sometimes contains operon structures in bacterial genomes. Gluconeogenesis is a synthesis pathway of glucose from noncarbohydrate precursors. It is essentially a reversal of glycolysis with minor variations of alternative paths.

Modules complete in this genome
- Glycolysis, core module involving three-carbon compounds (M00002)
- Gluconeogenesis, oxaloacetate => fructose-6P (M00003)
- Pyruvate oxidation, pyruvate => acetyl-CoA (M00307)

Related pathways
- Citrate cycle (TCA cycle); Pentose phosphate pathway; Starch and sucrose metabolism; Pyruvate metabolism; Propanoate metabolism
